One subsystem of AGORA2 Escherichia coli O157 H7 str TW14588, a genome-scale metabolic model of Escherichia coli O157 H7 str TW14588, version 2.01: 25 reactions and 19 genes.

reaction | equation | compartment | EC | gene rule | PMID
5-dehydro-D-gluconate reductase | 5-Dehydro-D-gluconate + proton + Nicotinamide adenine dinucleotide phosphate - reduced <=> D-gluconate + Nicotinamide adenine dinucleotide phosphate | cytosol | 1.1.1.69 | - | -
gluconokinase | ATP + D-gluconate => 6-Phospho-D-gluconate + ADP + proton | cytosol | 2.7.1.12 | ESCCO14588_RS15230 | -
6-phosphogluconate dehydratase | 6-Phospho-D-gluconate => 2-Dehydro-3-deoxy-D-gluconate 6-phosphate + Water | cytosol | 4.2.1.12 | 502346.5.4826_2.peg | -
2-dehydro-3-deoxy-phosphogluconate aldolase | 2-Dehydro-3-deoxy-D-gluconate 6-phosphate => Glyceraldehyde 3-phosphate + Pyruvate | cytosol | 4.1.2.14 | - | -
2-Deoxy-D-ribose-5-phosphate acetaldehyde-lyase | 2-deoxy-D-ribose 5-phosphate(2-) <=> Acetaldehyde + Glyceraldehyde 3-phosphate | cytosol | 4.1.2.4 | ESCCO14588_RS20360 | -
Transaldolase | Glyceraldehyde 3-phosphate + Sedoheptulose 7-phosphate <=> D-Erythrose 4-phosphate + D-Fructose 6-phosphate | cytosol | 2.2.1.2 | 502346.5.1257_41.peg or 502346.5.3960_41.peg | -
Sedoheptulose 1,7-bisphosphate D-glyceraldehyde-3-phosphate-lyase | Sedoheptulose 1,7-bisphosphate <=> Dihydroxyacetone phosphate + D-Erythrose 4-phosphate | cytosol | 4.1.2.13 | ESCCO14588_RS12830 or ESCCO14588_RS08200 | -
Transketolase | D-Erythrose 4-phosphate + D-xylulose 5-phosphate(2-) <=> D-Fructose 6-phosphate + Glyceraldehyde 3-phosphate | cytosol | 2.2.1.1 | 502346.5.3446_42.peg or 502346.5.3959_42.peg | -
Transketolase | alpha-D-Ribose 5-phosphate + D-xylulose 5-phosphate(2-) <=> Glyceraldehyde 3-phosphate + Sedoheptulose 7-phosphate | cytosol | 2.2.1.1 | 502346.5.3446_42.peg or 502346.5.3959_42.peg | -
ATPSedoheptulose 7-phosphate 1-phosphotransferase | ATP + Sedoheptulose 7-phosphate => ADP + proton + Sedoheptulose 1,7-bisphosphate | cytosol | 2.7.1.11 | ESCCO14588_RS18070 | -
Phosphogluconate Dehydrogenase | 6-Phospho-D-gluconate + Nicotinamide adenine dinucleotide phosphate => Carbon dioxide + Nicotinamide adenine dinucleotide phosphate - reduced + D-ribulose 5-phosphate(2-) | cytosol | 1.1.1.351, 1.1.1.44 | 502346.5.4553_18.peg | -
Ribulose 5-Phosphate 3-Epimerase | D-ribulose 5-phosphate(2-) <=> D-xylulose 5-phosphate(2-) | cytosol | 5.1.3.1 | ESCCO14588_RS14960 | -
Ribose-5-Phosphate Isomerase | alpha-D-Ribose 5-phosphate <=> D-ribulose 5-phosphate(2-) | cytosol | 5.3.1.6 | - | -
Deoxyribokinase | ATP + 2-deoxy-D-ribose => 2-deoxy-D-ribose 5-phosphate(2-) + ADP + proton | cytosol | 2.7.1.15 | ESCCO14588_RS17240 | -
2-Deoxy-D-Ribose 1-Phosphate 1, 5-Phosphomutase Ec:5.4.2.7 | 2-Deoxy-D-ribose 1-phosphate <=> 2-deoxy-D-ribose 5-phosphate(2-) | cytosol | 5.4.2.7 | ESCCO14588_RS20370 | -
glucose 6-phosphate dehydrogenase | D-Glucose 6-phosphate + Nicotinamide adenine dinucleotide phosphate => 6-phospho-D-glucono-1,5-lactone + proton + Nicotinamide adenine dinucleotide phosphate - reduced | cytosol | - | ESCCO14588_RS06690 | -
6-Phosphogluconolactonase | 6-phospho-D-glucono-1,5-lactone + Water => 6-Phospho-D-gluconate + proton | cytosol | 3.1.1.31 | 502346.5.392_32.peg | -
Glucose dehydrogenase (ubiquinone-8 as acceptor), periplasmatic | D-glucose [periplasm] + Water [periplasm] + Ubiquinone-8 [cytosol] => D-gluconate [periplasm] + proton [periplasm] + Ubiquinol-8 [cytosol] | several | - | - | -
L-idonate 5-dehydrogenase | 5-Dehydro-D-gluconate + proton + Nicotinamide adenine dinucleotide - reduced <=> L-Idonate + Nicotinamide adenine dinucleotide | cytosol | 1.1.1.264 | - | -
Phosphopentomutase | alpha-D-Ribose 1-phosphate <=> alpha-D-Ribose 5-phosphate | cytosol | 5.4.2.-, 5.4.2.2, 5.4.2.7 | ESCCO14588_RS20370 | -
Phosphoribosylpyrophosphate Synthetase | ATP + alpha-D-Ribose 5-phosphate <=> AMP + proton + 5-Phospho-alpha-D-ribose 1-diphosphate | cytosol | 2.7.6.1 | ESCCO14588_RS02755 | -
Ribokinase | ATP + D-ribose => ADP + proton + alpha-D-Ribose 5-phosphate | cytosol | 2.7.1.15 | ESCCO14588_RS17240 | -
D-Ribulokinase | ATP + D-ribulose => ADP + proton + D-ribulose 5-phosphate(2-) | cytosol | 2.7.1.47 | ESCCO14588_RS20770 | -
L-ribulokinase (L-ribulose) | ATP + L-Ribulose => ADP + proton + L-Ribulose 5-phosphate | cytosol | 2.7.1.16 | ESCCO14588_RS20770 | -
Xylulokinase | ATP + D-xylulose => ADP + proton + D-xylulose 5-phosphate(2-) | cytosol | 2.7.1.17 | ESCCO14588_RS16070 | -

Subsystem: Pentose phosphate pathway